FNED7-bin-1_model_KBase_model (celawson87/reverseEcology): Lysine biosynthesis
Organism: an organism or community that the file does not name
5 reactions and 4 genes.
The model file names no subsystems; reactions are grouped by the subsystem or pathway that their identifiers have in BiGG, VMH, KEGG or MetaCyc, so a group may be only a fragment of its pathway.

1. LL-2,6-Diaminoheptanedioate 2-epimerase (rxn01974_c0), EC 5.1.1.7
   LL-2,6-Diaminopimelate <-> meso-2,6-Diaminopimelate  (cytosol_0)
   Genes: FNED7-bin-1.genome.CDS.2067

2. UDP N acetylmuramoyl L alanyl D glutamate L meso 2 6 diaminoheptanedioate gamma ligase ADP forming (rxn02011_c0), EC 6.3.2.13
   ATP + meso-2,6-Diaminopimelate + UDP-N-acetylmuramoyl-L-alanyl-D-glutamate -> ADP + Phosphate + H+ + UDP-N-acetylmuramoyl-L-alanyl-D-gamma-glutamyl-meso-2-6-diaminopimelate  (cytosol_0)
   Genes: FNED7-bin-1.genome.CDS.2666

3. meso 2 6 diaminoheptanedioate carboxy lyase L lysine forming (rxn00313_c0), EC 4.1.1.20
   H+ + meso-2,6-Diaminopimelate -> CO2 + L-Lysine  (cytosol_0)
   Genes: FNED7-bin-1.genome.CDS.2289

4. rxn03012 (rxn03012_c0), EC 3.5.99.-
   L-2-Amino-6-oxopimelate -> H2O + H+ + tetrahydrodipicolinate  (cytosol_0)
   Genes: unknown gene

5. Succinyl CoA 2 3 4 5 tetrahydropyridine 2 6 dicarboxylate N succinyltransferase (rxn03031_c0), EC 2.3.1.117
   CoA + N-Succinyl-L-2-amino-6-oxopimelate -> H2O + Succinyl-CoA + tetrahydrodipicolinate  (cytosol_0)
   Genes: ((FNED7-bin-1.genome.CDS.2244)) or ((FNED7-bin-1.genome.CDS.2244))

Genes: FNED7-bin-1.genome.CDS.2067, FNED7-bin-1.genome.CDS.2666, FNED7-bin-1.genome.CDS.2289, FNED7-bin-1.genome.CDS.2244